Metabolic pathways - Priestia megaterium QM B1551 (part 7 of 9)
KEGG pathway bmq01100
Organism: Priestia megaterium QM B1551 (Prokaryotes > Bacteria > Bacilli > Priestia)
The steps and any description are KEGG's general ones. This genome's genes are matched to them by orthology.

Further reactions
D-Glycerate <=> 2-Hydroxy-3-oxopropanoate. D-Glycerate + NAD+ <=> 2-Hydroxy-3-oxopropanoate + NADH + H+ (R01745, EC 1.1.1.60). Catalysed by 2-hydroxy-3-oxopropionate reductase: BMQ_1147.
D-Glycerate <=> 2-Hydroxy-3-oxopropanoate. D-Glycerate + NADP+ <=> 2-Hydroxy-3-oxopropanoate + NADPH + H+ (R01747, EC 1.1.1.60). Catalysed by 2-hydroxy-3-oxopropionate reductase: BMQ_1147.
Uroporphyrinogen I <=> Coproporphyrinogen I. Uroporphyrinogen I <=> Coproporphyrinogen I + 4 CO2 (R04972, EC 4.1.1.37). Catalysed by uroporphyrinogen decarboxylase: hemE.
Heme <=> Heme O. Heme + H2O + trans,trans-Farnesyl diphosphate <=> Heme O + Diphosphate (R07411, EC 2.5.1.141). Catalysed by heme o synthase: ctaB (BMQ_1371), cyoE (BMQ_2085).
Heme O <=> Heme A. Heme O + H2O + 2 Acceptor <=> Heme A + 2 Reduced acceptor (R07412, EC 1.17.99.9). Catalysed by heme a synthase: ctaA (BMQ_1370), BMQ_1874.
L-Proline <=> Hydroxyproline. L-Proline + 2-Oxoglutarate + Oxygen <=> Hydroxyproline + Succinate + CO2 (R01252, EC 1.14.11.2). Catalysed by prolyl 4-hydroxylase: BMQ_2841.
Hydroxyproline <=> L-1-Pyrroline-3-hydroxy-5-carboxylate. Hydroxyproline + NAD+ <=> L-1-Pyrroline-3-hydroxy-5-carboxylate + NADH + H+ (R03291, EC 1.5.1.2). Catalysed by pyrroline-5-carboxylate reductase: proI, proH.
Hydroxyproline <=> L-1-Pyrroline-3-hydroxy-5-carboxylate. Hydroxyproline + NADP+ <=> L-1-Pyrroline-3-hydroxy-5-carboxylate + NADPH + H+ (R03293, EC 1.5.1.2). Catalysed by pyrroline-5-carboxylate reductase: proI, proH.
alpha-D-Ribose 1-phosphate <=> D-Ribose 5-phosphate (R01057, EC 5.4.2.2, 5.4.2.7). Catalysed by phosphoglucomutase: pgcA; phosphopentomutase: drm (BMQ_4396).
UMP <=> UTP. UTP + H2O <=> UMP + Diphosphate (R00662, EC 3.6.1.-). Catalysed by nucleoside triphosphate pyrophosphatase: maf.
UMP <=> Uridine. UMP + H2O <=> Uridine + Orthophosphate (R00963, EC 3.1.3.5). Catalysed by 5'-nucleotidase: BMQ_3994; 2',3'-cyclic-nucleotide 2'-phosphodiesterase / 3'-nucleotidase / 5'-nucleotidase: yfkN.
UMP <=> Uracil. UMP + Diphosphate <=> Uracil + 5-Phospho-alpha-D-ribose 1-diphosphate (R00966, EC 2.4.2.9). Catalysed by uracil phosphoribosyltransferase: upp (BMQ_5159); pyrimidine operon attenuation protein / uracil phosphoribosyltransferase: pyrR (BMQ_4257).
UMP <=> Uridine. UTP + Uridine <=> UDP + UMP (R00967). Catalysed by uridine kinase: udk.
UMP <=> Uridine. GTP + Uridine <=> GDP + UMP (R00968, EC 2.7.1.48). Catalysed by uridine kinase: udk.
UMP <=> Uridine. ITP + Uridine <=> IDP + UMP (R00970). Catalysed by uridine kinase: udk.
UMP <=> Uridine. dGTP + Uridine <=> dGDP + UMP (R01880). Catalysed by uridine kinase: udk.
UMP <=> Uridine. dTTP + Uridine <=> dTDP + UMP (R02097). Catalysed by uridine kinase: udk.
UMP <=> Uridine. dCTP + Uridine <=> dCDP + UMP (R02327). Catalysed by uridine kinase: udk.
UMP <=> Uridine. dUTP + Uridine <=> dUDP + UMP (R02332). Catalysed by uridine kinase: udk.
Thiamin diphosphate <=> Thiamin monophosphate. Thiamin diphosphate + H2O <=> Thiamin monophosphate + Orthophosphate (R00615, EC 3.6.1.-). Catalysed by ribosome biogenesis GTPase / thiamine phosphate phosphatase: rsgA.
Thiamin diphosphate <=> Thiamin triphosphate. Thiamin diphosphate + ADP <=> Thiamin triphosphate + AMP (R11319, EC 2.7.4.3). Catalysed by adenylate kinase: adk.
Inositol 1-phosphate <=> myo-Inositol. Inositol 1-phosphate + H2O <=> myo-Inositol + Orthophosphate (R01185, EC 3.1.3.25). Catalysed by myo-inositol-1(or 4)-monophosphatase: suhB.
myo-Inositol <=> 2,4,6/3,5-Pentahydroxycyclohexanone. myo-Inositol + NAD+ <=> 2,4,6/3,5-Pentahydroxycyclohexanone + NADH + H+ (R01183, EC 1.1.1.18). Catalysed by myo-inositol 2-dehydrogenase / D-chiro-inositol 1-dehydrogenase: iolG (BMQ_0488), iolG (BMQ_3466), BMQ_pBM70037.
2,4,6/3,5-Pentahydroxycyclohexanone <=> 3D-3,5/4-Trihydroxycyclohexane-1,2-dione. 2,4,6/3,5-Pentahydroxycyclohexanone <=> 3D-3,5/4-Trihydroxycyclohexane-1,2-dione + H2O (R02782, EC 4.2.1.44). Catalysed by inosose dehydratase: BMQ_0492, BMQ_1774, BMQ_3477, BMQ_pBM70036.
3D-3,5/4-Trihydroxycyclohexane-1,2-dione <=> 5-Deoxy-D-glucuronate. 3D-3,5/4-Trihydroxycyclohexane-1,2-dione + H2O <=> 5-Deoxy-D-glucuronate (R08603, EC 3.7.1.22). Catalysed by 3D-(3,5/4)-trihydroxycyclohexane-1,2-dione acylhydrolase (decyclizing): iolD (BMQ_0491), iolD (BMQ_3471).
5-Deoxy-D-glucuronate <=> 2-Deoxy-5-keto-D-gluconic acid (R08503, EC 5.3.1.30). Catalysed by 5-deoxy-glucuronate isomerase: iolB (BMQ_0494), iolB (BMQ_3470).
Links Menaquinol and Menaquinone. 2 Menaquinol + Oxygen + n H+ <=> 2 Menaquinone + 2 H2O + n H+ (R09492, EC 7.1.1.5). Catalysed by cytochrome aa3-600 menaquinol oxidase subunit II: cyoA (BMQ_1867), qoxA (BMQ_3130); cytochrome aa3-600 menaquinol oxidase subunit I: cyoB (BMQ_1868), qoxB (BMQ_3129); cytochrome aa3-600 menaquinol oxidase subunit III: qoxC (BMQ_3128); cytochrome aa3-600 menaquinol oxidase subunit IV: qoxD (BMQ_3127).
Menaquinone <=> Menaquinol. Menaquinone + H+ + NADH <=> Menaquinol + NAD+ (R02964, EC 1.6.5.2). Catalysed by NAD(P)H dehydrogenase (quinone): BMQ_3657; NAD(P)H dehydrogenase (quinone): BMQ_0918.
2-Polyprenyl-6-methoxy-1,4-benzoquinone <=> 2-Polyprenyl-3-methyl-6-methoxy-1,4-benzoquinone. 2-Polyprenyl-6-methoxy-1,4-benzoquinone + S-Adenosyl-L-methionine <=> 2-Polyprenyl-3-methyl-6-methoxy-1,4-benzoquinone + S-Adenosyl-L-homocysteine (R08774). Catalysed by demethylmenaquinone methyltransferase / 2-methoxy-6-polyprenyl-1,4-benzoquinol methylase: menH.
Links Ubiquinol and Ubiquinone. 2 Ubiquinol + Oxygen + 4 H+ <=> 2 Ubiquinone + 2 H2O + 4 H+ (R11325, EC 7.1.1.7). Catalysed by cytochrome bd ubiquinol oxidase subunit I: ythA (BMQ_4878), cydA (BMQ_5231); cytochrome bd ubiquinol oxidase subunit II: ythB (BMQ_4879), cydB (BMQ_5230).
L-Homocysteine <=> Hydrogen sulfide. L-Homocysteine + H2O <=> Hydrogen sulfide + Ammonia + 2-Oxobutanoate (R01283, EC 4.4.1.2). Catalysed by cystathionine gamma-lyase / homocysteine desulfhydrase: mccB.
L-Homocysteine <=> L-Methionine. S-Methyl-L-methionine + L-Homocysteine <=> 2 L-Methionine (R11063, EC 2.1.1.10). Catalysed by homocysteine S-methyltransferase: ybgG (BMQ_0847).
meso-2,6-Diaminoheptanedioate <=> UDP-N-acetylmuramoyl-L-alanyl-gamma-D-glutamyl-meso-2,6-diaminopimelate. ATP + UDP-N-acetylmuramoyl-L-alanyl-D-glutamate + meso-2,6-Diaminoheptanedioate <=> ADP + Orthophosphate + UDP-N-acetylmuramoyl-L-alanyl-gamma-D-glutamyl-meso-2,6-diaminopimelate (R02788, EC 6.3.2.13). Catalysed by UDP-N-acetylmuramoyl-L-alanyl-D-glutamate--2,6-diaminopimelate ligase: murE (BMQ_2153), murE (BMQ_4279).
UDP-N-acetylmuramoyl-L-alanyl-gamma-D-glutamyl-meso-2,6-diaminopimelate <=> UDP-N-acetylmuramoyl-L-alanyl-D-glutamyl-6-carboxy-L-lysyl-D-alanyl-D-alanine. ATP + UDP-N-acetylmuramoyl-L-alanyl-gamma-D-glutamyl-meso-2,6-diaminopimelate + D-Alanyl-D-alanine <=> ADP + Orthophosphate + UDP-N-acetylmuramoyl-L-alanyl-D-glutamyl-6-carboxy-L-lysyl-D-alanyl-D-alanine (R04617, EC 6.3.2.10). Catalysed by UDP-N-acetylmuramoyl-tripeptide--D-alanyl-D-alanine ligase: BMQ_0220, murF (BMQ_0783).
UDP-N-acetylmuramoyl-L-alanyl-D-glutamyl-6-carboxy-L-lysyl-D-alanyl-D-alanine <=> Undecaprenyl-diphospho-N-acetylmuramoyl-L-alanyl-D-glutamyl-meso-2,6-diaminopimeloyl-D-alanyl-D-alanine. UDP-N-acetylmuramoyl-L-alanyl-D-glutamyl-6-carboxy-L-lysyl-D-alanyl-D-alanine + di-trans,poly-cis-Undecaprenyl phosphate <=> UMP + Undecaprenyl-diphospho-N-acetylmuramoyl-L-alanyl-D-glutamyl-meso-2,6-diaminopimeloyl-D-alanyl-D-alanine (R05630, EC 2.7.8.13). Catalysed by phospho-N-acetylmuramoyl-pentapeptide-transferase: mraY (BMQ_4278).
Undecaprenyl-diphospho-N-acetylmuramoyl-L-alanyl-D-glutamyl-meso-2,6-diaminopimeloyl-D-alanyl-D-alanine <=> Undecaprenyl-diphospho-N-acetylmuramoyl-(N-acetylglucosamine)-L-alanyl-D-glutamyl-meso-2,6-diaminopimeloyl-D-alanyl-D-alanine. Undecaprenyl-diphospho-N-acetylmuramoyl-L-alanyl-D-glutamyl-meso-2,6-diaminopimeloyl-D-alanyl-D-alanine + UDP-N-acetyl-alpha-D-glucosamine <=> Undecaprenyl-diphospho-N-acetylmuramoyl-(N-acetylglucosamine)-L-alanyl-D-glutamyl-meso-2,6-diaminopimeloyl-D-alanyl-D-alanine + UDP (R05032, EC 2.4.1.227). Catalysed by UDP-N-acetylglucosamine--N-acetylmuramyl-(pentapeptide) pyrophosphoryl-undecaprenol N-acetylglucosamine transferase: murG (BMQ_3029).
Sucrose <=> D-Glucose + D-Fructose. Sucrose + H2O <=> D-Fructose + D-Glucose (R00801, EC 3.2.1.20, 3.2.1.26). Catalysed by alpha-glucosidase: malL (BMQ_1439), BMQ_3426; beta-fructofuranosidase: cscA (BMQ_1584), scrB (BMQ_3860).
D-Glucose <=> Sucrose. D-Glucose + Levan <=> Sucrose + Levan (R05140, EC 2.4.1.10). Catalysed by levansucrase: sacB (BMQ_1554), sacB (BMQ_1586).
alpha,alpha'-Trehalose 6-phosphate <=> D-Glucose. H2O + alpha,alpha'-Trehalose 6-phosphate <=> D-Glucose + D-Glucose 6-phosphate (R00837, EC 3.2.1.93). Catalysed by trehalose-6-phosphate hydrolase: treC (BMQ_0957).
D-Glucuronolactone <=> D-Glucarate. D-Glucuronolactone + NAD+ + 2 H2O <=> D-Glucarate + NADH + H+ (R02957, EC 1.2.1.3). Catalysed by aldehyde dehydrogenase (NAD+): BMQ_1564, ycbD, BMQ_2140, BMQ_3373.
D-Glucarate <=> 5-Dehydro-4-deoxy-D-glucarate. D-Glucarate <=> 5-Dehydro-4-deoxy-D-glucarate + H2O (R02752, EC 4.2.1.40). Catalysed by glucarate dehydratase: gudD (BMQ_1893).
5-Dehydro-4-deoxy-D-glucarate <=> 2,5-Dioxopentanoate. 5-Dehydro-4-deoxy-D-glucarate <=> 2,5-Dioxopentanoate + H2O + CO2 (R02279, EC 4.2.1.41). Catalysed by 5-dehydro-4-deoxyglucarate dehydratase: ycbC (BMQ_1890).
2,5-Dioxopentanoate <=> 2-Oxoglutarate. 2,5-Dioxopentanoate + NAD+ + H2O <=> 2-Oxoglutarate + NADH + H+ (R11768, EC 1.2.1.-). Catalysed by alpha-ketoglutaric semialdehyde dehydrogenase: ycbD, BMQ_2374.
D-Glucarate <=> 2-Dehydro-3-deoxy-D-glucarate. D-Glucarate <=> 2-Dehydro-3-deoxy-D-glucarate + H2O (R08056, EC 4.2.1.40). Catalysed by glucarate dehydratase: gudD.
L-Arabinose <=> L-Ribulose (R01761, EC 5.3.1.4). Catalysed by L-arabinose isomerase: araA (BMQ_3540).
O-Succinyl-L-homoserine <=> 2-Oxobutanoate. O-Succinyl-L-homoserine + H2O <=> 2-Oxobutanoate + Succinate + Ammonia (R00999, EC 2.5.1.48). Catalysed by cystathionine gamma-synthase: metB, BMQ_1886.
O-Succinyl-L-homoserine <=> L-Homocysteine. O-Succinyl-L-homoserine + Hydrogen sulfide <=> L-Homocysteine + Succinate (R01288, EC 2.5.1.48). Catalysed by cystathionine gamma-synthase: metB, BMQ_1886.
Adenosyl cobyrinate hexaamide <=> Adenosyl cobinamide. Adenosyl cobyrinate hexaamide + (R)-1-Aminopropan-2-ol <=> Adenosyl cobinamide + H2O (R05226, EC 3.5.1.90). Catalysed by adenosylcobinamide hydrolase: BMQ_1994.
Indole-3-acetaldehyde <=> Indole-3-acetate. Indole-3-acetaldehyde + NAD+ + H2O <=> Indole-3-acetate + NADH + H+ (R02678, EC 1.2.1.3). Catalysed by aldehyde dehydrogenase (NAD+): BMQ_1564, ycbD, BMQ_2140, BMQ_3373.
(Indol-3-yl)acetamide <=> Indole-3-acetate. (Indol-3-yl)acetamide + H2O <=> Indole-3-acetate + Ammonia (R03096, EC 3.5.1.4). Catalysed by amidase: gatA.
3,4-Dihydroxyphenylacetaldehyde <=> 3,4-Dihydroxyphenylacetate. 3,4-Dihydroxyphenylacetaldehyde + NAD+ + H2O <=> 3,4-Dihydroxyphenylacetate + NADH + H+ (R03300, EC 1.2.1.39). Catalysed by phenylacetaldehyde dehydrogenase: BMQ_2038.
L-Formylkynurenine <=> Formylanthranilate. L-Formylkynurenine + H2O <=> Formylanthranilate + L-Alanine (R03936, EC 3.7.1.3). Catalysed by kynureninase: kynU.
Formylanthranilate <=> Anthranilate. Formylanthranilate + H2O <=> Formate + Anthranilate (R00988, EC 3.5.1.9). Catalysed by arylformamidase: kynB.
Anthranilate <=> L-Kynurenine. L-Kynurenine + H2O <=> Anthranilate + L-Alanine (R00987, EC 3.7.1.3). Catalysed by kynureninase: kynU.
Anthranilate <=> 3-Hydroxyanthranilate. Anthranilate + FADH2 + Oxygen <=> 3-Hydroxyanthranilate + FAD + H2O (R09517, EC 1.14.14.8). Catalysed by anthranilate 3-monooxygenase (FAD) / 4-hydroxyphenylacetate 3-monooxygenase: hpaB; FAD reductase [NAD(P)H]: BMQ_3594.
3-Hydroxyanthranilate <=> Cinnavalininate. 2 3-Hydroxyanthranilate + 4 Oxygen <=> Cinnavalininate + 2 Superoxide + 2 Hydrogen peroxide + 2 H+ (R02670, EC 1.11.1.6). Catalysed by catalase: BMQ_1757, BMQ_3011, BMQ_3941, katA (BMQ_5240).
Nicotinate D-ribonucleotide <=> Nicotinate. Nicotinate D-ribonucleotide + Diphosphate + ADP + Orthophosphate <=> Nicotinate + 5-Phospho-alpha-D-ribose 1-diphosphate + ATP + H2O + H+ (R01724, EC 6.3.4.21). Catalysed by nicotinate phosphoribosyltransferase: pncB (BMQ_1238), BMQ_2203.
Nicotinate D-ribonucleotide <=> Nicotinate D-ribonucleoside. Nicotinate D-ribonucleotide + H2O <=> Nicotinate D-ribonucleoside + Orthophosphate (R03346, EC 3.1.3.5). Catalysed by 5'-nucleotidase: BMQ_3994; 2',3'-cyclic-nucleotide 2'-phosphodiesterase / 3'-nucleotidase / 5'-nucleotidase: yfkN.
Nicotinate D-ribonucleoside <=> Nicotinate. Nicotinate D-ribonucleoside + Orthophosphate <=> Nicotinate + alpha-D-Ribose 1-phosphate + H+ (R02295, EC 2.4.2.1). Catalysed by purine-nucleoside phosphorylase: pupG; purine-nucleoside phosphorylase: deoD.
NAD+ <=> NADP+. ATP + NAD+ <=> ADP + NADP+ (R00104, EC 2.7.1.23). Catalysed by NAD+ kinase: BMQ_0729, ppnK (BMQ_4800).
NAD+ <=> Nicotinamide. NAD+ + Histone N6-acetyl-L-lysine + H2O <=> Nicotinamide + Histone-L-lysine + O-Acetyl-ADP-ribose + H+ (R10633, EC 2.3.1.286). Catalysed by NAD-dependent protein deacetylase/lipoamidase: BMQ_3989.
NAD+ <=> Nicotinamide. NAD+ + Protein N6-acetyl-L-lysine + H2O <=> Nicotinamide + Protein lysine + O-Acetyl-ADP-ribose + H+ (R10634, EC 2.3.1.286). Catalysed by NAD-dependent protein deacetylase/lipoamidase: BMQ_3989.
dGDP <=> dGTP. dGTP + Pyruvate <=> dGDP + Phosphoenolpyruvate (R01858, EC 2.7.1.40). Catalysed by pyruvate kinase: pyk.
dGDP <=> dGMP. ATP + dGMP <=> ADP + dGDP (R02090, EC 2.7.4.8). Catalysed by guanylate kinase: gmk.
dCDP <=> dCMP. ATP + dCMP <=> ADP + dCDP (R01665, EC 2.7.4.25). Catalysed by CMP/dCMP kinase: cmk.
4-Methyl-2-oxopentanoate <=> L-Leucine. L-Leucine + H2O + NAD+ <=> 4-Methyl-2-oxopentanoate + Ammonia + NADH + H+ (R01088, EC 1.4.1.9). Catalysed by leucine dehydrogenase: bcd.
Links Enzyme N6-(lipoyl)lysine + 4-Methyl-2-oxopentanoate and [Dihydrolipoyllysine-residue (2-methylpropanoyl)transferase] S-(3-methylbutanoyl)dihydrolipoyllysine. 4-Methyl-2-oxopentanoate + Enzyme N6-(lipoyl)lysine <=> [Dihydrolipoyllysine-residue (2-methylpropanoyl)transferase] S-(3-methylbutanoyl)dihydrolipoyllysine + CO2 (R01702, EC 1.2.4.4). Catalysed by 2-oxoisovalerate dehydrogenase E1 component subunit alpha: bkdAA; 2-oxoisovalerate dehydrogenase E1 component subunit beta: bkdAB.
1,4-beta-D-Mannan <=> D-Mannose. 1,4-beta-D-Mannan + (n-1) H2O <=> n D-Mannose (R01332, EC 3.2.1.78). Catalysed by mannan endo-1,4-beta-mannosidase: BMQ_1126.
L-Alanine <=> Pyruvate. L-Alanine + NAD+ + H2O <=> Pyruvate + Ammonia + NADH + H+ (R00396, EC 1.4.1.1). Catalysed by alanine dehydrogenase: ald (BMQ_4787), ald (BMQ_5213).
L-Alanine <=> D-Alanine (R00401, EC 5.1.1.1). Catalysed by alanine racemase: alr (BMQ_0226).
2,3-Dihydroxytoluene <=> 2-Hydroxy-6-keto-2,4-heptadienoate. 2,3-Dihydroxytoluene + Oxygen <=> 2-Hydroxy-6-keto-2,4-heptadienoate (R04089, EC 1.13.11.2). Catalysed by catechol 2,3-dioxygenase: BMQ_3977.
Formate <=> CO2. Formate + NAD+ <=> H+ + CO2 + NADH (R00519, EC 1.17.1.9). Catalysed by formate dehydrogenase major subunit: fdhA (BMQ_5038).
N(omega)-Hydroxyarginine <=> Nitric oxide. 2 N(omega)-Hydroxyarginine + Reduced flavodoxin + 2 Oxygen <=> 2 L-Citrulline + 2 Nitric oxide + Oxidized flavodoxin + 2 H2O (R11713, EC 1.14.14.47). Catalysed by nitric-oxide synthase, bacterial: nos (BMQ_0362).
4-Guanidinobutanamide <=> 4-Guanidinobutanoate. 4-Guanidinobutanamide + H2O <=> 4-Guanidinobutanoate + Ammonia (R03180, EC 3.5.1.4). Catalysed by amidase: gatA.
D-Arginine <=> 5-Guanidino-2-oxopentanoate. D-Arginine + 2-Oxo acid <=> 5-Guanidino-2-oxopentanoate + D-Amino acid (R02924, EC 2.6.1.21). Catalysed by D-alanine transaminase: dat.
L-Arginine <=> N(omega)-Hydroxyarginine. 2 L-Arginine + 2 Reduced flavodoxin + 2 Oxygen <=> 2 N(omega)-Hydroxyarginine + 2 Oxidized flavodoxin + 2 H2O (R11712, EC 1.14.14.47). Catalysed by nitric-oxide synthase, bacterial: nos.
L-Citrulline <=> L-Arginine. 2 L-Arginine + 3 Reduced flavodoxin + 4 Oxygen <=> 2 L-Citrulline + 2 Nitric oxide + 3 Oxidized flavodoxin + 4 H2O (R11711, EC 1.14.14.47). Catalysed by nitric-oxide synthase, bacterial: nos.
Indole <=> L-Tryptophan. L-Serine + Indole <=> L-Tryptophan + H2O (R00674, EC 4.2.1.20). Catalysed by tryptophan synthase alpha chain: trpA; tryptophan synthase beta chain: trpB.
Pyridoxamine phosphate <=> Pyridoxamine. ATP + Pyridoxamine <=> ADP + Pyridoxamine phosphate (R02493, EC 2.7.1.35). Catalysed by pyridoxine kinase: thiD.
D-Glucono-1,5-lactone <=> beta-D-Glucose. beta-D-Glucose + NAD+ <=> D-Glucono-1,5-lactone + NADH + H+ (R01520, EC 1.1.1.47). Catalysed by glucose 1-dehydrogenase: gdh (BMQ_0838), BMQ_1051, BMQ_3371.
D-Glucono-1,5-lactone <=> beta-D-Glucose. beta-D-Glucose + NADP+ <=> D-Glucono-1,5-lactone + NADPH + H+ (R01521, EC 1.1.1.47). Catalysed by glucose 1-dehydrogenase: gdh, BMQ_1051, BMQ_3371.
D-Gluconic acid <=> 6-Phospho-D-gluconate. ATP + D-Gluconic acid <=> ADP + 6-Phospho-D-gluconate (R01737, EC 2.7.1.12). Catalysed by gluconokinase: gntK (BMQ_0753).
2-Dehydro-3-deoxy-D-gluconate <=> (4S)-4,6-Dihydroxy-2,5-dioxohexanoate. 2-Dehydro-3-deoxy-D-gluconate + NAD+ <=> (4S)-4,6-Dihydroxy-2,5-dioxohexanoate + NADH + H+ (R01542, EC 1.1.1.127). Catalysed by 2-dehydro-3-deoxy-D-gluconate 5-dehydrogenase: kduD (BMQ_2818).
O-Phospho-L-serine <=> L-Cysteine. O-Phospho-L-serine + Hydrogen sulfide <=> L-Cysteine + Orthophosphate (R07274, EC 2.5.1.47). Catalysed by cysteine synthase: cysK, ytkP.
Thiamine <=> 5-(2-Hydroxyethyl)-4-methylthiazole + 4-Amino-5-hydroxymethyl-2-methylpyrimidine. Thiamine + H2O <=> 4-Amino-5-hydroxymethyl-2-methylpyrimidine + 5-(2-Hydroxyethyl)-4-methylthiazole + H+ (R02133, EC 3.5.99.2). Catalysed by thiaminase (transcriptional activator TenA): BMQ_0885, BMQ_2141.
N-Formyl-4-amino-5-aminomethyl-2-methylpyrimidine <=> 4-Amino-5-aminomethyl-2-methylpyrimidine. N-Formyl-4-amino-5-aminomethyl-2-methylpyrimidine + H2O <=> 4-Amino-5-aminomethyl-2-methylpyrimidine + Formate (R11313, EC 3.5.1.-). Catalysed by formylaminopyrimidine deformylase: BMQ_0884.
4-Amino-5-aminomethyl-2-methylpyrimidine <=> 4-Amino-5-hydroxymethyl-2-methylpyrimidine. 4-Amino-5-aminomethyl-2-methylpyrimidine + H2O <=> 4-Amino-5-hydroxymethyl-2-methylpyrimidine + Ammonia (R09993, EC 3.5.99.2). Catalysed by thiaminase (transcriptional activator TenA): BMQ_0885, BMQ_2141.
Thymine <=> Thymidine. Thymidine + Orthophosphate <=> Thymine + 2-Deoxy-D-ribose 1-phosphate (R01570, EC 2.4.2.2). Catalysed by pyrimidine-nucleoside phosphorylase: BMQ_2780.
Thymidine <=> dTMP. ATP + Thymidine <=> ADP + dTMP (R01567, EC 2.7.1.21). Catalysed by thymidine kinase: tdk (BMQ_5170).
dTTP <=> dTMP. dTTP + H2O <=> dTMP + Diphosphate (R11323, EC 3.6.1.-). Catalysed by nucleoside triphosphate pyrophosphatase: maf.
Thymidine <=> dTMP. dTMP + H2O <=> Thymidine + Orthophosphate (R01569, EC 3.1.3.5). Catalysed by 5'-nucleotidase: BMQ_3994; 2',3'-cyclic-nucleotide 2'-phosphodiesterase / 3'-nucleotidase / 5'-nucleotidase: yfkN.
7,8-Diaminononanoate <=> 8-Amino-7-(carboxyamino)nonanoate. 7,8-Diaminononanoate + CO2 <=> 8-Amino-7-(carboxyamino)nonanoate (R12933, EC 6.3.3.3). Catalysed by dethiobiotin synthetase: bioD.
3-Hydroxypimeloyl-CoA <=> 3-Oxopimeloyl-CoA. 3-Hydroxypimeloyl-CoA + NAD+ <=> 3-Oxopimeloyl-CoA + NADH + H+ (R05305, EC 1.1.1.35). Catalysed by 3-hydroxyacyl-CoA dehydrogenase: fadN.
3-Oxopimeloyl-CoA <=> Glutaryl-CoA. 3-Oxopimeloyl-CoA + CoA <=> Glutaryl-CoA + Acetyl-CoA (R05586, EC 2.3.1.16). Catalysed by acetyl-CoA acyltransferase: fadA.
Biotin <=> Biotinyl-5'-AMP. ATP + Biotin <=> Diphosphate + Biotinyl-5'-AMP (R01074, EC 6.3.4.15). Catalysed by BirA family transcriptional regulator, biotin operon repressor / biotin---[acetyl-CoA-carboxylase] ligase: birA (BMQ_1389).
Biotinyl-5'-AMP <=> Holo-[carboxylase]. Biotinyl-5'-AMP + Apo-[carboxylase] <=> AMP + Holo-[carboxylase] (R05145, EC 6.3.4.15). Catalysed by BirA family transcriptional regulator, biotin operon repressor / biotin---[acetyl-CoA-carboxylase] ligase: birA.
Allantoate <=> (S)-Ureidoglycine. Allantoate + H2O <=> (S)-Ureidoglycine + Ammonia + CO2 (R02423, EC 3.5.3.9). Catalysed by allantoate deiminase: BMQ_3007.
Urea <=> HCO3-. Urea + 2 H2O <=> HCO3- + 2 Ammonia (R13420, EC 3.5.1.5). Catalysed by urease subunit alpha: ureC (BMQ_2960); urease subunit beta: ureB (BMQ_2961); urease subunit gamma: ureA (BMQ_2962).
HCO3- <=> CO2. HCO3- + H+ <=> CO2 + H2O (R10092, EC 4.2.1.1). Catalysed by carbonic anhydrase: BMQ_2597, BMQ_4874; carbonic anhydrase: BMQ_4858.
(S)-Ureidoglycine <=> Glycine. (S)-Ureidoglycine + Glyoxylate <=> Glycine + Oxalureate (R10908, EC 2.6.1.112). Catalysed by (S)-ureidoglycine---glyoxylate transaminase: BMQ_3006.
Starch <=> Dextrin. Starch <=> Dextrin + Maltose (R02112, EC 3.2.1.1, 3.2.1.2). Catalysed by alpha-amylase: BMQ_2493, amyL (BMQ_5241); beta-amylase: BMQ_0356.
Maltodextrin <=> Maltose. Maltodextrin + H2O <=> Maltose (R11262, EC 3.2.1.1, 3.2.1.2). Catalysed by alpha-amylase: BMQ_2493, amyL; beta-amylase: BMQ_0356.
Maltose <=> D-Glucose. Maltose + H2O <=> 2 D-Glucose (R00028, EC 3.2.1.20). Catalysed by alpha-glucosidase: malL, BMQ_3426.
S-Adenosyl-L-homocysteine <=> S-Inosyl-L-homocysteine. S-Adenosyl-L-homocysteine + H2O <=> S-Inosyl-L-homocysteine + Ammonia (R00193, EC 3.5.4.28). Catalysed by 5-methylthioadenosine/S-adenosylhomocysteine deaminase: BMQ_0947.
Tetrahydrobiopterin <=> 7,8-Dihydrobiopterin. Tetrahydrobiopterin + NADP+ <=> 7,8-Dihydrobiopterin + NADPH + H+ (R11765, EC 1.5.1.3). Catalysed by dihydrofolate reductase: dfrA.
(2S)-3-Sulfolactaldehyde <=> (S)-3-Sulfolactate. (2S)-3-Sulfolactaldehyde + NAD+ + H2O <=> (S)-3-Sulfolactate + NADH + H+ (R11677, EC 1.2.1.97). Catalysed by 3-sulfolactaldehyde dehydrogenase: BMQ_3643.
L-2,4-Diaminobutanoate <=> 1,3-Diaminopropane. L-2,4-Diaminobutanoate <=> 1,3-Diaminopropane + CO2 (R07650, EC 4.1.1.86). Catalysed by L-2,4-diaminobutyrate decarboxylase: BMQ_4068.
Reduced FMN <=> FMN. Reduced FMN + NADP+ <=> FMN + NADPH + H+ (R05706, EC 1.5.1.38, 1.5.1.39). Catalysed by FMN reductase: BMQ_2061, ssuE; FMN reductase (NADPH): BMQ_2966; FMN reductase [NAD(P)H]: BMQ_3033.
Reduced FMN <=> Dimethylbenzimidazole. Reduced FMN + Oxygen <=> Dimethylbenzimidazole + D-Erythrose 4-phosphate + H2O (R09083, EC 1.13.11.79). Catalysed by 5,6-dimethylbenzimidazole synthase: bluB (BMQ_0968).
Reduced FMN <=> Prenylated FMNH2. Dimethylallyl phosphate + Reduced FMN <=> Prenylated FMNH2 + Orthophosphate (R11225, EC 2.5.1.129). Catalysed by flavin prenyltransferase: BMQ_2640.
S-(Hydroxymethyl)glutathione <=> S-Formylglutathione. S-(Hydroxymethyl)glutathione + NAD+ <=> S-Formylglutathione + NADH + H+ (R06983, EC 1.1.1.284). Catalysed by S-(hydroxymethyl)glutathione dehydrogenase / alcohol dehydrogenase: BMQ_0823, BMQ_1767.
Molybdoenzyme molybdenum cofactor <=> Guanylyl molybdenum cofactor. Molybdoenzyme molybdenum cofactor + GTP <=> Guanylyl molybdenum cofactor + Diphosphate (R11581, EC 2.7.7.77). Catalysed by molybdenum cofactor guanylyltransferase: mobA (BMQ_5034).
Molybdoenzyme molybdenum cofactor <=> Cytidylyl molybdenum cofactor. Molybdoenzyme molybdenum cofactor + CTP <=> Cytidylyl molybdenum cofactor + Diphosphate (R11582, EC 2.7.7.76). Catalysed by molybdenum cofactor cytidylyltransferase: pucB (BMQ_2570).
Dopamine <=> 3-Methoxytyramine. S-Adenosyl-L-methionine + Dopamine <=> S-Adenosyl-L-homocysteine + 3-Methoxytyramine (R04301, EC 2.1.1.6). Catalysed by catechol O-methyltransferase: BMQ_2342.
Homovanillate <=> 3,4-Dihydroxyphenylacetate. S-Adenosyl-L-methionine + 3,4-Dihydroxyphenylacetate <=> S-Adenosyl-L-homocysteine + Homovanillate (R03304, EC 2.1.1.6). Catalysed by catechol O-methyltransferase: BMQ_2342.
5-Oxoproline <=> L-Glutamate. ATP + 5-Oxoproline + 2 H2O <=> ADP + Orthophosphate + L-Glutamate (R00251, EC 3.5.2.9). Catalysed by 5-oxoprolinase (ATP-hydrolysing) subunit A: BMQ_0961, BMQ_2492.
Propanoate <=> Propanoyl-CoA. ATP + Propanoate + CoA <=> AMP + Diphosphate + Propanoyl-CoA (R00925, EC 6.2.1.1). Catalysed by acetyl-CoA synthetase: BMQ_2460, acsA.
Propanoate <=> Propanoyl phosphate. ATP + Propanoate <=> ADP + Propanoyl phosphate (R01353, EC 2.7.2.1). Catalysed by acetate kinase: ackA.
D-Tagatose 6-phosphate <=> D-Tagatose 1,6-bisphosphate. D-Tagatose 6-phosphate + ATP <=> D-Tagatose 1,6-bisphosphate + ADP (R03236, EC 2.7.1.11). Catalysed by 6-phosphofructokinase 1: pfkA.
D-Tagatose 6-phosphate <=> D-Tagatose 1,6-bisphosphate. CTP + D-Tagatose 6-phosphate <=> CDP + D-Tagatose 1,6-bisphosphate (R03237, EC 2.7.1.11). Catalysed by 6-phosphofructokinase 1: pfkA.
D-Tagatose 6-phosphate <=> D-Tagatose 1,6-bisphosphate. UTP + D-Tagatose 6-phosphate <=> UDP + D-Tagatose 1,6-bisphosphate (R03238, EC 2.7.1.11). Catalysed by 6-phosphofructokinase 1: pfkA.
D-Tagatose 6-phosphate <=> D-Tagatose 1,6-bisphosphate. ITP + D-Tagatose 6-phosphate <=> IDP + D-Tagatose 1,6-bisphosphate (R03239, EC 2.7.1.11). Catalysed by 6-phosphofructokinase 1: pfkA.
myo-Inositol 4-phosphate <=> myo-Inositol. myo-Inositol 4-phosphate + H2O <=> myo-Inositol + Orthophosphate (R01186, EC 3.1.3.25). Catalysed by myo-inositol-1(or 4)-monophosphatase: suhB.
Glycerone <=> Glycerol. Glycerol + NAD+ <=> Glycerone + NADH + H+ (R01034, EC 1.1.1.6). Catalysed by glycerol dehydrogenase: dhaD (BMQ_1805).
N-Carbamoylputrescine <=> Putrescine. N-Carbamoylputrescine + H2O <=> Putrescine + CO2 + Ammonia (R01152, EC 3.5.1.53). Catalysed by N-carbamoylputrescine amidase: aguB (BMQ_1090).
4-Aminobutyraldehyde <=> 4-Aminobutanoate. 4-Aminobutyraldehyde + NADP+ + H2O <=> 4-Aminobutanoate + NADPH + H+ (R01986, EC 1.2.1.3). Catalysed by aldehyde dehydrogenase (NAD+): BMQ_1564, ycbD, BMQ_2140, BMQ_3373.
4-Aminobutyraldehyde <=> 4-Aminobutanoate. 4-Aminobutyraldehyde + NAD+ + H2O <=> 4-Aminobutanoate + NADH + H+ (R02549, EC 1.2.1.3). Catalysed by aldehyde dehydrogenase (NAD+): BMQ_1564, ycbD, BMQ_2140, BMQ_3373.
Putrescine <=> N-Acetylputrescine. Acetyl-CoA + Putrescine <=> CoA + N-Acetylputrescine (R01154, EC 2.3.1.57). Catalysed by diamine N-acetyltransferase: BMQ_1739, BMQ_3726.
Putrescine <=> 4-Aminobutyraldehyde. Putrescine + 2-Oxoglutarate <=> 4-Aminobutyraldehyde + L-Glutamate (R01155, EC 2.6.1.82). Catalysed by putrescine aminotransferase: rocD.
5-Hydroxy-N-formylkynurenine <=> 5-Hydroxykynurenine. 5-Hydroxy-N-formylkynurenine + H2O <=> 5-Hydroxykynurenine + Formate (R04911, EC 3.5.1.9). Catalysed by arylformamidase: kynB.
L-Adrenaline <=> L-Metanephrine. S-Adenosyl-L-methionine + L-Adrenaline <=> S-Adenosyl-L-homocysteine + L-Metanephrine (R02920, EC 2.1.1.6). Catalysed by catechol O-methyltransferase: BMQ_2342.
3,4-Dihydroxymandelaldehyde <=> 3,4-Dihydroxyphenylethyleneglycol. 3,4-Dihydroxyphenylethyleneglycol + NAD+ <=> 3,4-Dihydroxymandelaldehyde + NADH + H+ (R04880, EC 1.1.1.1). Catalysed by S-(hydroxymethyl)glutathione dehydrogenase / alcohol dehydrogenase: BMQ_0823, BMQ_1767.
3,4-Dihydroxyphenylethyleneglycol <=> 3-Methoxy-4-hydroxyphenylethyleneglycol. S-Adenosyl-L-methionine + 3,4-Dihydroxyphenylethyleneglycol <=> S-Adenosyl-L-homocysteine + 3-Methoxy-4-hydroxyphenylethyleneglycol (R04881, EC 2.1.1.6). Catalysed by catechol O-methyltransferase: BMQ_2342.
3,4-Dihydroxymandelate <=> 3-Methoxy-4-hydroxymandelate. S-Adenosyl-L-methionine + 3,4-Dihydroxymandelate <=> S-Adenosyl-L-homocysteine + 3-Methoxy-4-hydroxymandelate (R04887, EC 2.1.1.6). Catalysed by catechol O-methyltransferase: BMQ_2342.
L-Noradrenaline <=> L-Normetanephrine. S-Adenosyl-L-methionine + L-Noradrenaline <=> S-Adenosyl-L-homocysteine + L-Normetanephrine (R02534, EC 2.1.1.6). Catalysed by catechol O-methyltransferase: BMQ_2342.
Creatinine <=> N-Methylhydantoin. Creatinine + H2O <=> N-Methylhydantoin + Ammonia (R02922, EC 3.5.4.21). Catalysed by cytosine/creatinine deaminase: BMQ_0980.
L-Glutamate 5-semialdehyde <=> L-Glutamate. L-Glutamate 5-semialdehyde + NAD+ + H2O <=> L-Glutamate + NADH + H+ (R00245, EC 1.2.1.88). Catalysed by 1-pyrroline-5-carboxylate dehydrogenase: rocA, putC, pruA.
3'-Phosphoadenylyl sulfate <=> Adenylyl sulfate. 3'-Phosphoadenylyl sulfate + H2O <=> Adenylyl sulfate + Orthophosphate (R00508, EC 3.1.3.7). Catalysed by bifunctional oligoribonuclease and PAP phosphatase NrnA: nrnA (BMQ_4782).
Parapyruvate <=> Pyruvate. Parapyruvate <=> 2 Pyruvate (R00008, EC 4.1.3.17). Catalysed by 4-hydroxy-4-methyl-2-oxoglutarate aldolase: BMQ_2292.
Galactitol <=> Galactitol 1-phosphate. Galactitol + Protein N(pi)-phospho-L-histidine <=> Galactitol 1-phosphate + Protein histidine (R05570, EC 2.7.1.200). Catalysed by galactitol PTS system EIIA component: gatA (BMQ_3204); galactitol PTS system EIIB component: gatB (BMQ_3202), gatB (BMQ_3203); galactitol PTS system EIIC component: gatC (BMQ_3201).
D-Galactose <=> D-Tagatose (R13545, EC 5.3.1.4). Catalysed by L-arabinose isomerase: araA.
Lactose <=> alpha-D-Glucose + D-Galactose. Lactose + H2O <=> alpha-D-Glucose + D-Galactose (R01678, EC 3.2.1.23). Catalysed by beta-galactosidase: lacZ (BMQ_2169).
Raffinose <=> Sucrose. Raffinose + H2O <=> D-Galactose + Sucrose (R01103, EC 3.2.1.22). Catalysed by alpha-galactosidase: melA (BMQ_2753); alpha-galactosidase: BMQ_0457.
Raffinose <=> Melibiose. Raffinose + H2O <=> Melibiose + D-Fructose (R02410, EC 3.2.1.26). Catalysed by beta-fructofuranosidase: cscA, scrB.
Melibiose <=> D-Glucose. Melibiose + H2O <=> D-Galactose + D-Glucose (R01101, EC 3.2.1.22). Catalysed by alpha-galactosidase: melA; alpha-galactosidase: BMQ_0457.
Stachyose <=> D-Gal alpha 1->6D-Gal alpha 1->6D-Glucose. Stachyose + H2O <=> D-Gal alpha 1->6D-Gal alpha 1->6D-Glucose + D-Fructose (R03635, EC 3.2.1.26). Catalysed by beta-fructofuranosidase: cscA, scrB.
D-Gal alpha 1->6D-Gal alpha 1->6D-Glucose <=> D-Galactose. D-Gal alpha 1->6D-Gal alpha 1->6D-Glucose + H2O <=> D-Galactose + Melibiose (R05549, EC 3.2.1.22). Catalysed by alpha-galactosidase: melA; alpha-galactosidase: BMQ_0457.
Raffinose <=> Stachyose. Stachyose + H2O <=> Raffinose + D-Galactose (R03634, EC 3.2.1.22). Catalysed by alpha-galactosidase: melA; alpha-galactosidase: BMQ_0457.
sn-Glycerol 3-phosphate <=> Glycerone phosphate. sn-Glycerol 3-phosphate + NAD+ <=> Glycerone phosphate + NADH + H+ (R00842, EC 1.1.1.94). Catalysed by glycerol-3-phosphate dehydrogenase (NAD(P)+): gpsA (BMQ_4338).
sn-Glycerol 3-phosphate <=> Glycerone phosphate. sn-Glycerol 3-phosphate + NADP+ <=> Glycerone phosphate + NADPH + H+ (R00844, EC 1.1.1.94). Catalysed by glycerol-3-phosphate dehydrogenase (NAD(P)+): gpsA.
sn-Glycerol 3-phosphate <=> Glycerol. ATP + Glycerol <=> ADP + sn-Glycerol 3-phosphate (R00847, EC 2.7.1.30). Catalysed by glycerol kinase: glpK (BMQ_0531).
sn-Glycerol 3-phosphate <=> Glycerone phosphate. sn-Glycerol 3-phosphate + FAD <=> Glycerone phosphate + FADH2 (R00848, EC 1.1.5.3). Catalysed by glycerol-3-phosphate dehydrogenase: glpD (BMQ_0532).
sn-Glycerol 3-phosphate <=> 1-Acyl-sn-glycerol 3-phosphate. Acyl phosphate + sn-Glycerol 3-phosphate <=> 1-Acyl-sn-glycerol 3-phosphate + Orthophosphate (R12241, EC 2.3.1.275). Catalysed by acyl phosphate:glycerol-3-phosphate acyltransferase: plsY (BMQ_2546), BMQ_2789.
